heterolactic fermentation in an organism or community that the file does not name
Subsystem of SRR22360818_bin.14 (ParkinsonLab/Chicken_microbiome), a genome-scale metabolic model of an organism or community that the file does not name. It holds 30 reactions and 5 genes.
The model file names no subsystems; reactions are grouped by the subsystem or pathway that their identifiers have in BiGG, VMH, KEGG or MetaCyc, so a group may be only a fragment of its pathway.

- 2-Phospho-D-glycerate <-> H2O + Phosphoenolpyruvate in the cytosol. 2-phospho-D-glycerate hydro-lyase (phosphoenolpyruvate-forming) (EC 4.2.1.11), encoded by k141_79258_1401_142.
- H+ + ADP + Phosphoenolpyruvate -> ATP + Pyruvate in the cytosol. ATP:pyruvate 2-O-phosphotransferase (EC 2.7.1.40), encoded by k141_25195_3_1121.
- NAD + L-Lactate <-> H+ + Pyruvate + NADH in the cytosol. (S)-Lactate:NAD+ oxidoreductase (EC 1.1.1.27), encoded by k141_78787_1463_2380.
- H+ + Phosphoenolpyruvate + GDP -> Pyruvate + GTP in the cytosol. GTP:pyruvate 2-O-phosphotransferase (EC 2.7.1.40), encoded by k141_25195_3_1121.
- H+ + Phosphoenolpyruvate + CDP -> Pyruvate + CTP in the cytosol. CTP:pyruvate 2-O-phosphotransferase (EC 2.7.1.40), encoded by k141_25195_3_1121.
- H+ + UDP + Phosphoenolpyruvate -> UTP + Pyruvate in the cytosol. UTP:pyruvate 2-O-phosphotransferase (EC 2.7.1.40), encoded by k141_25195_3_1121.
- H+ + Phosphoenolpyruvate + IDP -> Pyruvate + ITP in the cytosol. ITP:pyruvate 2-O-phosphotransferase (EC 2.7.1.40), encoded by k141_25195_3_1121.
- H+ + Phosphoenolpyruvate + dADP -> Pyruvate + dATP in the cytosol. dATP:pyruvate 2-O-phosphotransferase (EC 2.7.1.40), encoded by k141_25195_3_1121.
- H+ + Phosphoenolpyruvate + dGDP -> Pyruvate + dGTP in the cytosol. dGTP:pyruvate 2-O-phosphotransferase (EC 2.7.1.40), encoded by k141_25195_3_1121.
- H+ + Phosphoenolpyruvate + NDP -> Pyruvate + NTP in the cytosol. NTP:pyruvate O2-phosphotransferase (EC 2.7.1.40), encoded by k141_25195_3_1121.
- NAD + Ethanol <-> H+ + NADH + Acetaldehyde in the cytosol. Ethanol:NAD+ oxidoreductase (EC 1.1.1.1), encoded by k141_3575_28_1266.
- NAD + Glycerol <-> H+ + NADH + D-Glyceraldehyde in the cytosol. Glycerol:NAD+ oxidoreductase (EC 1.1.1.1), encoded by k141_3575_28_1266.
- ATP + 3-Phosphoglycerate <-> ADP + 1,3-Bisphospho-D-glycerate in the cytosol. ATP:3-phospho-D-glycerate 1-phosphotransferase (EC 2.7.2.3), encoded by k141_22198_37_1089.
- NAD + Retinol <-> H+ + NADH + Retinal in the cytosol. Retinol:NAD+ oxidoreductase (EC 1.1.1.1), encoded by k141_3575_28_1266.
- H+ + NADH + Propanal <-> NAD + Optal in the cytosol. Propane-1,3-diol:NAD+ 1-oxidoreductase (EC 1.1.1.1), encoded by k141_3575_28_1266.
- NAD + 2-phenylethanol <-> H+ + NADH + alpha-Tolualdehyde in the cytosol. Phenylethylalcohol:NAD+ oxidoreductase (EC 1.1.1.1), encoded by k141_3575_28_1266.
- NAD + 3-Mercaptolactate <-> H+ + NADH + Mercaptopyruvate in the cytosol. 3-Mercaptolactate:NAD+ oxidoreductase (EC 1.1.1.27), encoded by k141_78787_1463_2380.
- 3-Phospho-D-erythronate <-> H2O + Phosphoenol-4-deoxy-3-tetrulosonate in the cytosol. 3-Phospho-D-erythronate hydro-lyase (EC 4.2.1.11), encoded by k141_79258_1401_142.
- NAD + Tyrosol <-> H+ + NADH + 4-Hydroxyphenylacetaldehyde in the cytosol. 4-Hydroxyphenylethanol:NAD+ oxidoreductase (EC 1.1.1.1), encoded by k141_3575_28_1266.
- NAD + 5beta-Cholestane-3alpha,7alpha,26-triol <-> H+ + NADH + 3alpha,7alpha-Dihydroxy-5beta-cholestan-26-al in the cytosol. rxn03282 (EC 1.1.1.1), encoded by k141_3575_28_1266.
- NAD + 3,4-Dihydroxyphenylethyleneglycol <-> H+ + NADH + 3,4-Dihydroxymandelaldehyde in the cytosol. 3,4-Dihydroxyphenylethyleneglycol:NAD+ oxidoreductase (EC 1.1.1.1), encoded by k141_3575_28_1266.
- NAD + Isoamyl alcohol <-> H+ + NADH + 3-Methylbutanal in the cytosol. 3-Methylbutanol:NAD(P) oxidoreductase (EC 1.1.1.1), encoded by k141_3575_28_1266.
- NAD + 1-Naphthalenemethanol <-> H+ + NADH + 1-Naphthaldehyde in the cytosol. 1-hydroxymethylnaphthalene:NAD+ oxidoreductase (EC 1.1.1.1), encoded by k141_3575_28_1266.
- NAD + (2-Naphthyl)methanol <-> H+ + NADH + 2-Naphthaldehyde in the cytosol. (2-naphthyl)methanol:NAD+ oxidoreductase (EC 1.1.1.1), encoded by k141_3575_28_1266.
- H+ + NADH + Chloral hydrate -> H2O + NAD + Trichloroethanol in the cytosol. Trichloroethanol:NAD+ oxidoreductase (EC 1.1.1.1), encoded by k141_3575_28_1266.
- H+ + NADH + Aldophosphamide <-> NAD + Alcophosphamide in the cytosol. alcophosphamide:NAD+ oxidoreductase (EC 1.1.1.1), encoded by k141_3575_28_1266.
- NAD + 2-Phenyl-1,3-propanediol monocarbamate <-> H+ + NADH + 3-Carbamoyl-2-phenylpropionaldehyde in the cytosol. 2-phenyl-1,3-propanediol monocarbamate:NAD+ oxidoreductase (EC 1.1.1.1), encoded by k141_3575_28_1266.
- NAD + 4-Hydroxy-5-phenyltetrahydro-1,3-oxazin-2-one <-> H+ + NADH + 5-Phenyl-1,3-oxazinane-2,4-dione in the cytosol. 4-hydroxy-5-phenyltetrahydro-1,3-oxazin-2-one:NAD+ oxidoreductase (EC 1.1.1.1), encoded by k141_3575_28_1266.
- NAD + trans-3-Chloro-2-propene-1-ol <-> H+ + NADH + 3-Chloroallyl aldehyde in the cytosol. trans-3-Chloro-2-propene-1-ol:NAD+ oxidoreductase (EC 1.1.1.1), encoded by k141_3575_28_1266.
- NAD + cis-3-Chloro-2-propene-1-ol <-> H+ + NADH + cis-3-Chloroallyl aldehyde in the cytosol. cis-3-Chloro-2-propene-1-ol:NAD+ oxidoreductase (EC 1.1.1.1), encoded by k141_3575_28_1266.

Genes: k141_25195_3_1121, k141_79258_1401_142, k141_78787_1463_2380, k141_3575_28_1266, k141_22198_37_1089